AGORA 1.03 Actinomyces naeslundii str. Howell 279: Glycerophospholipid metabolism
Organism: Actinomyces naeslundii str. Howell 279
122 reactions and 24 genes.

reaction | equation | compartment | EC | gene rule | PMID
ACOAAGPATAI15: anteisopentadecanoyl-1-acylglycerol-3-phosphate O-acyltransferase | 1-anteisopentadecanoyl-sn-glycerol 3-phosphate (12-methyl-tetradecanoyl, anteiso-C15) + fa4coa,Anteiso-C15:0 CoA Anteisopentadecanoyl-CoA => Coenzyme A + proton + 1,2-dianteisopentadecanoyl-sn-glycerol 3-phosphate (12-methyl-tetradecanoyl, anteiso-C15) | cytosol | - | g.24325.CDS.697 or g.24325.CDS.2297 or g.24325.CDS.1521 | -
DASYNAI15: anteisopentadecanoyl-phosphatidate cytidylyltransferase | CTP + proton + 1,2-dianteisopentadecanoyl-sn-glycerol 3-phosphate (12-methyl-tetradecanoyl, anteiso-C15) => CDP-1,2-dianteisopentadecanoylglycerol (12-methyl-tetradecanoyl, anteiso-C15) + Diphosphate | cytosol | - | g.24325.CDS.2510 or g.24325.CDS.1400 | -
PGSAAI15: anteisopentadecanoyl-CDPdiacylglycerolsn-glycerol-3-phosphate 3-phosphatidyltransferase | CDP-1,2-dianteisopentadecanoylglycerol (12-methyl-tetradecanoyl, anteiso-C15) + Glycerol 3-phosphate => CMP + proton + Phosphatidylglycerophosphate (12-methyl-tetradecanoyl, anteiso-C15) | cytosol | - | g.24325.CDS.2424 or g.24325.CDS.1727 or g.24325.CDS.2106 | -
ACOAAGPATI14: isotetradecanoyl-1-acylglycerol-3-phosphate O-acyltransferase | 1-isotetradecanoyl-sn-glycerol 3-phosphate (12-methyl-tridecanoyl, iso-C14) + fa1coa,Iso-C14:0 CoA Isotetradecanoyl-CoA => Coenzyme A + proton + 1,2-diisotetradecanoyl-sn-glycerol 3-phosphate (12-methyl-tridecanoyl, iso-C14) | cytosol | - | g.24325.CDS.1521 or g.24325.CDS.2297 or g.24325.CDS.697 | -
DASYNI14: isotetradecanoyl-phosphatidate cytidylyltransferase | CTP + proton + 1,2-diisotetradecanoyl-sn-glycerol 3-phosphate (12-methyl-tridecanoyl, iso-C14) => CDP-1,2-diisotetradecanoylglycerol (12-methyl-tridecanoyl, iso-C14) + Diphosphate | cytosol | - | g.24325.CDS.2510 or g.24325.CDS.1400 | -
PGSAI14: isotetradecanoyl-CDPdiacylglycerolsn-glycerol-3-phosphate 3-phosphatidyltransferase | CDP-1,2-diisotetradecanoylglycerol (12-methyl-tridecanoyl, iso-C14) + Glycerol 3-phosphate => CMP + proton + Phosphatidylglycerophosphate (12-methyltridecanoyl, iso-C14) | cytosol | - | g.24325.CDS.2424 or g.24325.CDS.2106 or g.24325.CDS.1727 | -
ACOAAGPATI15: isopentadecanoyl-1-acylglycerol-3-phosphate O-acyltransferase | 1-isopentadecanoyl-sn-glycerol 3-phosphate (13-methyl-tetradecanoyl, iso-C15) + fa3coa,Iso-C15:0 CoA Isopentadecanoyl-CoA => Coenzyme A + proton + 1,2-diisopentadecanoyl-sn-glycerol 3-phosphate (13-methyl-tetradecanoyl, iso-C15) | cytosol | - | g.24325.CDS.1521 or g.24325.CDS.697 or g.24325.CDS.2297 | -
DASYNI15: isopentadecanoyl-phosphatidate cytidylyltransferase | CTP + proton + 1,2-diisopentadecanoyl-sn-glycerol 3-phosphate (13-methyl-tetradecanoyl, iso-C15) => CDP-1,2-diisopentadecanoylglycerol (13-methyl-tetradecanoyl, iso-C15) + Diphosphate | cytosol | - | g.24325.CDS.2510 or g.24325.CDS.1400 | -
PGSAI15: isopentadecanoyl-CDPdiacylglycerolsn-glycerol-3-phosphate 3-phosphatidyltransferase | CDP-1,2-diisopentadecanoylglycerol (13-methyl-tetradecanoyl, iso-C15) + Glycerol 3-phosphate => CMP + proton + Phosphatidylglycerophosphate (13-methyltetradecanoyl, iso-C15) | cytosol | - | g.24325.CDS.2424 or g.24325.CDS.2106 or g.24325.CDS.1727 | -
ACOAAGPATI16: isohexadecanoyl-1-acylglycerol-3-phosphate O-acyltransferase | 1-isohexadecanoyl-sn-glycerol 3-phosphate (14-methyl-pentadecanoyl, iso-C16) + fa6coa,Iso-C16:0 CoA Isohexadecanoyl-CoA => Coenzyme A + proton + 1,2-diisohexadecanoyl-sn-glycerol 3-phosphate (14-methyl-pentadecanoyl, iso-C16) | cytosol | - | g.24325.CDS.697 or g.24325.CDS.2297 or g.24325.CDS.1521 | -
DASYNI16: isohexadecanoyl-phosphatidate cytidylyltransferase | CTP + proton + 1,2-diisohexadecanoyl-sn-glycerol 3-phosphate (14-methyl-pentadecanoyl, iso-C16) => CDP-1,2-diisohexadecanoylglycerol (14-methyl-pentadecanoyl, iso-C16) + Diphosphate | cytosol | - | g.24325.CDS.1400 or g.24325.CDS.2510 | -
PGSAI16: isohexadecanoyl-CDPdiacylglycerolsn-glycerol-3-phosphate 3-phosphatidyltransferase | CDP-1,2-diisohexadecanoylglycerol (14-methyl-pentadecanoyl, iso-C16) + Glycerol 3-phosphate => CMP + proton + Phosphatidylglycerophosphate (14-methylpentadecanoyl, iso-C16) | cytosol | - | g.24325.CDS.2424 or g.24325.CDS.1727 or g.24325.CDS.2106 | -
AGPAT120: 1-tetradecanoyl-sn-glycerol 3-phosphate O-acyltransferase (n-C12:0) | 1-acyl-sn-glycerol 3-phosphate(2-) + Dodecanoyl-ACP (n-C12:0ACP) => acyl carrier protein + 1,2-didodecanoyl-sn-glycerol 3-phosphate | cytosol | 2.3.1.51 | g.24325.CDS.2297 or g.24325.CDS.697 or g.24325.CDS.1521 | -
2MBCOATA: 2-methylbutanoyl-CoA[acyl-carrier-protein] transferase | 2-methylbutanoyl-CoA(4-) + acyl carrier protein <=> 2-methylbutanoyl-ACP,2-methylbutyryl-ACP + Coenzyme A | cytosol | - | unknown gene | -
AIHPDCOATA: 14-methyl-hexa-decanoyl-ACP[acyl-carrier-protein] transferase | 14-methyl-hexa-decanoyl-ACP + Coenzyme A <=> acyl carrier protein + fa12coa,Anteiso-C17:0 CoA Anteisoheptadecanoyl-CoA | cytosol | - | unknown gene | -
IHPDCOATA: 15-methyl-hexa-decanoyl-ACP[acyl-carrier-protein] transferase | 15-methyl-hexa-decanoyl-ACP + Coenzyme A <=> acyl carrier protein + fa11coa, Iso-C17:0 CoA Isoheptadecanoyl-CoA | cytosol | - | unknown gene | -
IVCOATA: 3-methylbutanoyl-CoA[acyl-carrier-protein] transferase | acyl carrier protein + Isovaleryl-CoA <=> 3-methylbutanoyl-ACP,isovaleryl-ACP + Coenzyme A | cytosol | - | unknown gene | -
PMTCOATA: hexadecanoyl-ACP[acyl-carrier-protein] transferase | Coenzyme A + Palmitoyl-ACP (n-C16:0ACP) <=> acyl carrier protein + Palmitoyl-CoA (n-C16:0CoA) | cytosol | - | - | -
STCOATA: stearyl-ACP[acyl-carrier-protein] transferase | Coenzyme A + Octadecanoyl-ACP (n-C18:0ACP) <=> acyl carrier protein + Stearoyl-CoA (n-C18:0CoA) | cytosol | - | - | -
TDCOATA: tetradecanoyl-ACP[acyl-carrier-protein] transferase | Coenzyme A + Myristoyl-ACP (n-C14:0ACP) <=> acyl carrier protein + Tetradecanoyl-CoA (n-C14:0CoA) | cytosol | - | unknown gene | -
ACOAAGPAT140: myristoyl-1-acylglycerol-3-phosphate O-acyltransferase | 1-tetradecanoyl-sn-glycerol 3-phosphate + Tetradecanoyl-CoA (n-C14:0CoA) => Coenzyme A + 1,2-ditetradecanoyl-sn-glycerol 3-phosphate | cytosol | - | g.24325.CDS.2297 or g.24325.CDS.697 or g.24325.CDS.1521 | -
DASYN140: CDP-diacylglycerol synthetase (n-C14:0) | CTP + proton + 1,2-ditetradecanoyl-sn-glycerol 3-phosphate => CDP-1,2-ditetradecanoylglycerol + Diphosphate | cytosol | 2.7.7.41 | g.24325.CDS.2510 or g.24325.CDS.1400 | -
PGSA140: Phosphatidylglycerol synthase (n-C14:0) | CDP-1,2-ditetradecanoylglycerol + Glycerol 3-phosphate => CMP + proton + Phosphatidylglycerophosphate (ditetradecanoyl, n-C14:0) | cytosol | - | g.24325.CDS.2424 or g.24325.CDS.1727 or g.24325.CDS.2106 | -
ACOAAGPAT180: stearoyl-1-acylglycerol-3-phosphate O-acyltransferase | 1-octadecanoyl-sn-glycerol 3-phosphate + Stearoyl-CoA (n-C18:0CoA) => Coenzyme A + 1,2-dioctadecanoyl-sn-glycerol 3-phosphate | cytosol | - | g.24325.CDS.697 or g.24325.CDS.2297 or g.24325.CDS.1521 | -
DASYN180: CDP-diacylglycerol synthetase (n-C18:0) | CTP + proton + 1,2-dioctadecanoyl-sn-glycerol 3-phosphate => CDP-1,2-dioctadecanoylglycerol + Diphosphate | cytosol | 2.7.7.41 | g.24325.CDS.2510 or g.24325.CDS.1400 | -
PGSA180: Phosphatidylglycerol synthase (n-C18:0) | CDP-1,2-dioctadecanoylglycerol + Glycerol 3-phosphate => CMP + proton + Phosphatidylglycerophosphate (dioctadecanoyl, n-C18:0) | cytosol | 2.7.8.5 | g.24325.CDS.2424 or g.24325.CDS.2106 or g.24325.CDS.1727 | -
PGPP180: phosphatidylglycerol phosphate phosphatase (n-C18:0) | Water + Phosphatidylglycerophosphate (dioctadecanoyl, n-C18:0) => Phosphatidylglycerol (dioctadecanoyl, n-C18:0) + hydrogenphosphate | cytosol | 3.1.3.27 | - | -
CLPNS180: stearoyl-cardiolipin synthase | 2 Phosphatidylglycerol (dioctadecanoyl, n-C18:0) <=> cardiolipin (tetraoctadecanoyl, n-C18:0) + Glycerol | cytosol | - | g.24325.CDS.571 | -
CLPNS140: myristoyl-cardiolipin synthase | 2 Phosphatidylglycerol (ditetradecanoyl, n-C14:0) <=> cardiolipin (tetratetradecanoyl, n-C14:0) + Glycerol | cytosol | - | g.24325.CDS.571 | -
CLPNS160: palmitoyl-cardiolipin synthase | 2 Phosphatidylglycerol (dihexadecanoyl, n-C16:0) <=> cardiolipin (tetrahexadecanoyl, n-C16:0) + Glycerol | cytosol | - | g.24325.CDS.571 | -
CLPNSAI15: anteisopentadecanoyl-cardiolipin synthase | 2 Phosphatidylglycerol (12-methyl-tetradecanoyl, anteiso-C15) <=> cardiolipin (12-methyl-tetradecanoyl, anteiso-C15) + Glycerol | cytosol | - | g.24325.CDS.571 | -
CLPNSAI17: anteisoheptadecanoyl-cardiolipin synthase | 2 Phosphatidylglycerol (14-methyl-hexadecanoyl, anteiso-C17) <=> cardiolipin (14-methyl-hexadecanoyl, anteiso-C17) + Glycerol | cytosol | - | g.24325.CDS.571 | -
CLPNSI14: isotetradecanoyl-cardiolipin synthase | 2 Phosphatidylglycerol (12-methyltridecanoyl, iso-C14) <=> cardiolipin (12-methyl-tridecanoyl, iso-C14) + Glycerol | cytosol | - | g.24325.CDS.571 | -
CLPNSI15: isopentadecanoyl-cardiolipin synthase | 2 Phosphatidylglycerol (13-methyltetradecanoyl, iso-C15) <=> cardiolipin (13-methyl-tetradecanoyl, iso-C15) + Glycerol | cytosol | - | g.24325.CDS.571 | -
CLPNSI16: isohexadecanoyl-cardiolipin synthase | 2 Phosphatidylglycerol (14-methylpentadecanoyl, iso-C16) <=> cardiolipin (14-methyl-pentadecanoyl, iso-C16) + Glycerol | cytosol | - | g.24325.CDS.571 | -
CLPNSI17: isoheptadecanoyl-cardiolipin synthase | 2 Phosphatidylglycerol (15-methyl-hexadecanoyl, iso-C17) <=> cardiolipin (15-methyl-hexadecanoyl, iso-C17) + Glycerol | cytosol | - | g.24325.CDS.571 | -
GLYK: Glycerol Kinase | ATP + Glycerol => ADP + Glycerol 3-phosphate + proton | cytosol | 2.7.1.30 | g.24325.CDS.2150 | -
G3PAT180: glycerol-3-phosphate acyltransferase (C18:0) | Glycerol 3-phosphate + Octadecanoyl-ACP (n-C18:0ACP) => 1-octadecanoyl-sn-glycerol 3-phosphate + acyl carrier protein | cytosol | 2.3.1.15 | - | -
AGPAT180: 1-octadecanoyl-sn-glycerol 3-phosphate O-acyltransferase (n-C18:0) | 1-octadecanoyl-sn-glycerol 3-phosphate + Octadecanoyl-ACP (n-C18:0ACP) => acyl carrier protein + 1,2-dioctadecanoyl-sn-glycerol 3-phosphate | cytosol | 2.3.1.51 | g.24325.CDS.1521 or g.24325.CDS.2297 or g.24325.CDS.697 | -
LPLIPAL1A180: Lysophospholipase L1 (2-acylglycerophosphotidate, n-C18:0) | 1-octadecanoyl-sn-glycerol 3-phosphate + Water => Glycerol 3-phosphate + proton + octadecanoate (n-C18:0) | cytosol | - | g.24325.CDS.136 or g.24325.CDS.2436 or g.24325.CDS.1398 or g.24325.CDS.1868 | -
G3PATAI17: anteisoheptadecanoyl-glycerol-3-phosphate O-acyltransferase | fa12coa,Anteiso-C17:0 CoA Anteisoheptadecanoyl-CoA + Glycerol 3-phosphate => 1-anteisoheptadecanoyl-sn-glycerol 3-phosphate (14-methyl-hexadecanoyl, anteiso-C17) + Coenzyme A | cytosol | - | unknown gene | -
ACOAAGPATAI17: anteisoheptadecanoyl-1-acylglycerol-3-phosphate O-acyltransferase | 1-anteisoheptadecanoyl-sn-glycerol 3-phosphate (14-methyl-hexadecanoyl, anteiso-C17) + fa12coa,Anteiso-C17:0 CoA Anteisoheptadecanoyl-CoA => Coenzyme A + 1,2-dianteisoheptadecanoyl-sn-glycerol 3-phosphate (14-methyl-hexadecanoyl, anteiso-C17) | cytosol | - | g.24325.CDS.1521 or g.24325.CDS.2297 or g.24325.CDS.697 | -
DASYNAI17: anteisoheptadecanoyl-phosphatidate cytidylyltransferase | CTP + proton + 1,2-dianteisoheptadecanoyl-sn-glycerol 3-phosphate (14-methyl-hexadecanoyl, anteiso-C17) => CDP-1,2-dianteisoheptadecanoylglycerol (14-methyl-hexadecanoyl, anteiso-C17) + Diphosphate | cytosol | - | g.24325.CDS.2510 or g.24325.CDS.1400 | -
PGSAAI17: anteisoheptadecanoyl-CDPdiacylglycerolsn-glycerol-3-phosphate 3-phosphatidyltransferase | CDP-1,2-dianteisoheptadecanoylglycerol (14-methyl-hexadecanoyl, anteiso-C17) + Glycerol 3-phosphate => CMP + proton + Phosphatidylglycerophosphate (14-methyl-hexadecanoyl, anteiso-C17) | cytosol | - | g.24325.CDS.1727 or g.24325.CDS.2106 or g.24325.CDS.2424 | -
PGPPAI17: anteisoheptadecanoyl-Phosphatidylglycerophosphate phosphohydrolase | Water + Phosphatidylglycerophosphate (14-methyl-hexadecanoyl, anteiso-C17) => Phosphatidylglycerol (14-methyl-hexadecanoyl, anteiso-C17) + hydrogenphosphate | cytosol | - | unknown gene | -
PSSAAI17: anteisoheptadecanoyl-CDPdiacylglycerol-serine O-phosphatidyltransferase | CDP-1,2-dianteisoheptadecanoylglycerol (14-methyl-hexadecanoyl, anteiso-C17) + L-serine => CMP + proton + Phosphatidylserine (14-methyl-hexadecanoyl, anteiso-C17) | cytosol | - | unknown gene | -
PSDAI17: anteisoheptadecanoyl-phosphatidylserine decarboxylase | proton + Phosphatidylserine (14-methyl-hexadecanoyl, anteiso-C17) => carbon dioxide + Phosphatidylethanolamine (14-methyl-hexadecanoyl, anteiso-C17) | cytosol | - | unknown gene | -
G3PATI17: isoheptadecanoyl-glycerol-3-phosphate O-acyltransferase | Glycerol 3-phosphate + fa11coa, Iso-C17:0 CoA Isoheptadecanoyl-CoA => 1-isoheptadecanoyl-sn-glycerol 3-phosphate (15-methyl-hexadecanoyl, iso-C17) + Coenzyme A | cytosol | - | unknown gene | -
ACOAAGPATI17: isoheptadecanoyl-1-acylglycerol-3-phosphate O-acyltransferase | 1-isoheptadecanoyl-sn-glycerol 3-phosphate (15-methyl-hexadecanoyl, iso-C17) + fa11coa, Iso-C17:0 CoA Isoheptadecanoyl-CoA => Coenzyme A + 1,2-diisoheptadecanoyl-sn-glycerol 3-phosphate (15-methyl-hexadecanoyl, iso-C17) | cytosol | - | g.24325.CDS.1521 or g.24325.CDS.2297 or g.24325.CDS.697 | -
DASYNI17: isoheptadecanoyl-phosphatidate cytidylyltransferase | CTP + proton + 1,2-diisoheptadecanoyl-sn-glycerol 3-phosphate (15-methyl-hexadecanoyl, iso-C17) => CDP-1,2-diisoheptadecanoylglycerol (15-methyl-hexadecanoyl, iso-C17) + Diphosphate | cytosol | - | g.24325.CDS.2510 or g.24325.CDS.1400 | -
PGSAI17: isoheptadecanoyl-CDPdiacylglycerolsn-glycerol-3-phosphate 3-phosphatidyltransferase | CDP-1,2-diisoheptadecanoylglycerol (15-methyl-hexadecanoyl, iso-C17) + Glycerol 3-phosphate => CMP + proton + Phosphatidylglycerophosphate (15-methyl-hexadecanoyl, iso-C17) | cytosol | - | g.24325.CDS.2106 or g.24325.CDS.1727 or g.24325.CDS.2424 | -
PGPPI17: isoheptadecanoyl-Phosphatidylglycerophosphate phosphohydrolase | Water + Phosphatidylglycerophosphate (15-methyl-hexadecanoyl, iso-C17) => Phosphatidylglycerol (15-methyl-hexadecanoyl, iso-C17) + hydrogenphosphate | cytosol | - | unknown gene | -
PSSAI17: isoheptadecanoyl-CDPdiacylglycerol-serine O-phosphatidyltransferase | CDP-1,2-diisoheptadecanoylglycerol (15-methyl-hexadecanoyl, iso-C17) + L-serine => CMP + proton + Phosphatidylserine (15-methyl-hexadecanoyl, iso-C17) | cytosol | - | unknown gene | -
PSDI17: isoheptadecanoyl-phosphatidylserine decarboxylase | proton + Phosphatidylserine (15-methyl-hexadecanoyl, iso-C17) => carbon dioxide + Phosphatidylethanolamine (15-methyl-hexadecanoyl, iso-C17) | cytosol | - | unknown gene | -
G3PCT: glycerol-3-phosphate cytidylyltransferase | CTP + Glycerol 3-phosphate + proton => CDPglycerol + Diphosphate | cytosol | 2.7.7.39 | g.24325.CDS.2077 or g.24325.CDS.447 or g.24325.CDS.1968 | -
G3PD1: Glycerol-3-Phosphate Dehydrogenase (NAD) | Glycerol 3-phosphate + Nicotinamide adenine dinucleotide <=> Dihydroxyacetone phosphate + proton + Nicotinamide adenine dinucleotide - reduced | cytosol | 1.1.1.8, 1.1.1.94 | (g.24325.CDS.1627 or g.24325.CDS.1709) or (g.24325.CDS.1709 or g.24325.CDS.1627) | -
G3PD2: glycerol-3-phosphate dehydrogenase (NADP) | Glycerol 3-phosphate + Nicotinamide adenine dinucleotide phosphate <=> Dihydroxyacetone phosphate + proton + Nicotinamide adenine dinucleotide phosphate - reduced | cytosol | 1.1.1.94 | (g.24325.CDS.1627 or g.24325.CDS.1709) or (g.24325.CDS.1627 or g.24325.CDS.1709) | -
G3PD8i: glycerol 3 phosphate dehydrogenase FAD irreversible | Flavin adenine dinucleotide oxidized + Glycerol 3-phosphate => Dihydroxyacetone phosphate + Flavin adenine dinucleotide reduced | cytosol | - | g.24325.CDS.2279 | -
PGSA120: Phosphatidylglycerol synthase (n-C12:0) | CDP-1,2-didodecanoylglycerol + Glycerol 3-phosphate => CMP + proton + Phosphatidylglycerophosphate (didodecanoyl, n-C12:0) | cytosol | 2.7.8.5 | g.24325.CDS.2424 or g.24325.CDS.2106 or g.24325.CDS.1727 | -
PGSA141: Phosphatidylglycerol synthase (n-C14:1) | CDP-1,2-ditetradec-7-enoylglycerol + Glycerol 3-phosphate => CMP + proton + Phosphatidylglycerophosphate (ditetradec-7-enoyl, n-C14:1) | cytosol | - | g.24325.CDS.1727 or g.24325.CDS.2106 or g.24325.CDS.2424 | -
PGSA160: Phosphatidylglycerol synthase (n-C16:0) | CDP-1,2-dihexadecanoylglycerol + Glycerol 3-phosphate => CMP + proton + Phosphatidylglycerophosphate (dihexadecanoyl, n-C16:0) | cytosol | 2.7.8.5 | g.24325.CDS.1727 or g.24325.CDS.2106 or g.24325.CDS.2424 | -
PGSA161: Phosphatidylglycerol synthase (n-C16:1) | CDP-1,2-dihexadec-9-enoylglycerol + Glycerol 3-phosphate => CMP + proton + Phosphatidylglycerophosphate (dihexadec-9-enoyl, n-C16:1) | cytosol | 2.7.8.5 | g.24325.CDS.2106 or g.24325.CDS.1727 or g.24325.CDS.2424 | -
PGSA181: Phosphatidylglycerol synthase (n-C18:1) | CDP-1,2-dioctadec-11-enoylglycerol + Glycerol 3-phosphate => CMP + proton + Phosphatidylglycerophosphate (dioctadec-11-enoyl, n-C18:1) | cytosol | 2.7.8.5 | g.24325.CDS.2424 or g.24325.CDS.1727 or g.24325.CDS.2106 | -
PSSA180: Phosphatidylserine syntase (n-C18:0) | CDP-1,2-dioctadecanoylglycerol + L-serine => CMP + proton + phosphatidylserine (dioctadecanoyl, n-C18:0) | cytosol | 2.7.8.8 | unknown gene | -
PSD180: Phosphatidylserine decarboxylase (n-C18:0) | proton + phosphatidylserine (dioctadecanoyl, n-C18:0) => carbon dioxide + phosphatidylethanolamine (dioctadecanoyl, n-C18:0) | cytosol | 4.1.1.65 | unknown gene | -
ACOAAGPAT160: palmitoyl-1-acylglycerol-3-phosphate O-acyltransferase | 1-hexadecanoyl-sn-glycerol 3-phosphate + Palmitoyl-CoA (n-C16:0CoA) => Coenzyme A + 1,2-dihexadecanoyl-sn-glycerol 3-phosphate | cytosol | - | g.24325.CDS.2297 or g.24325.CDS.697 or g.24325.CDS.1521 | -
DASYN160: CDP-diacylglycerol synthetase (n-C16:0) | CTP + proton + 1,2-dihexadecanoyl-sn-glycerol 3-phosphate => CDP-1,2-dihexadecanoylglycerol + Diphosphate | cytosol | 2.7.7.41 | g.24325.CDS.2510 or g.24325.CDS.1400 | -
DASYN120: CDP-diacylglycerol synthetase (n-C12:0) | CTP + proton + 1,2-didodecanoyl-sn-glycerol 3-phosphate => CDP-1,2-didodecanoylglycerol + Diphosphate | cytosol | 2.7.7.41 | g.24325.CDS.1400 or g.24325.CDS.2510 | -
AGPAT140: 1-tetradecanoyl-sn-glycerol 3-phosphate O-acyltransferase (n-C14:0) | 1-tetradecanoyl-sn-glycerol 3-phosphate + Myristoyl-ACP (n-C14:0ACP) => acyl carrier protein + 1,2-ditetradecanoyl-sn-glycerol 3-phosphate | cytosol | 2.3.1.51 | g.24325.CDS.697 or g.24325.CDS.2297 or g.24325.CDS.1521 | -
AGPAT141: 1-tetradec-7-enoyl-sn-glycerol 3-phosphate O-acyltransferase (n-C14:1) | 1-tetradec-7-enoyl-sn-glycerol 3-phosphate + cis-tetradec-7-enoyl-[acyl-carrier protein] (n-C14:1) => acyl carrier protein + 1,2-ditetradec-7-enoyl-sn-glycerol 3-phosphate | cytosol | 2.3.1.51 | g.24325.CDS.697 or g.24325.CDS.2297 or g.24325.CDS.1521 | -
DASYN141: CDP-diacylglycerol synthetase (n-C14:1) | CTP + proton + 1,2-ditetradec-7-enoyl-sn-glycerol 3-phosphate => CDP-1,2-ditetradec-7-enoylglycerol + Diphosphate | cytosol | 2.7.7.41 | g.24325.CDS.1400 or g.24325.CDS.2510 | -
AGPAT160: 1-hexadecanoyl-sn-glycerol 3-phosphate O-acyltransferase (n-C16:0) | 1-hexadecanoyl-sn-glycerol 3-phosphate + Palmitoyl-ACP (n-C16:0ACP) => acyl carrier protein + 1,2-dihexadecanoyl-sn-glycerol 3-phosphate | cytosol | 2.3.1.51 | g.24325.CDS.1521 or g.24325.CDS.697 or g.24325.CDS.2297 | -
AGPAT161: 1-hexadec-7-enoyl-sn-glycerol 3-phosphate O-acyltransferase (n-C16:1) | 1-hexadec-9-enoyl-sn-glycerol 3-phosphate + cis-hexadec-9-enoyl-[acyl-carrier protein] (n-C16:1) => acyl carrier protein + 1,2-dihexadec-9-enoyl-sn-glycerol 3-phosphate | cytosol | 2.3.1.51 | g.24325.CDS.1521 or g.24325.CDS.697 or g.24325.CDS.2297 | -
DASYN161: CDP-diacylglycerol synthetase (n-C16:1) | CTP + proton + 1,2-dihexadec-9-enoyl-sn-glycerol 3-phosphate => CDP-1,2-dihexadec-9-enoylglycerol + Diphosphate | cytosol | 2.7.7.41 | g.24325.CDS.1400 or g.24325.CDS.2510 | -
AGPAT181: 1-octadec-7-enoyl-sn-glycerol 3-phosphate O-acyltransferase (n-C18:1) | 1-octadec-11-enoyl-sn-glycerol 3-phosphate + cis-octadec-11-enoyl-[acyl-carrier protein] (n-C18:1) => acyl carrier protein + 1,2-dioctadec-11-enoyl-sn-glycerol 3-phosphate | cytosol | 2.3.1.51 | g.24325.CDS.2297 or g.24325.CDS.697 or g.24325.CDS.1521 | -
DASYN181: CDP-diacylglycerol synthetase (n-C18:1) | CTP + proton + 1,2-dioctadec-11-enoyl-sn-glycerol 3-phosphate => CDP-1,2-dioctadec-11-enoylglycerol + Diphosphate | cytosol | 2.7.7.41 | g.24325.CDS.2510 or g.24325.CDS.1400 | -
GPDDA1: Glycerophosphodiester Phosphodiesterase (Glycerophosphocholine) | sn-Glycero-3-phosphocholine + Water => Choline + Glycerol 3-phosphate + proton | cytosol | 3.1.4.2, 3.1.4.46 | g.24325.CDS.2037 or g.24325.CDS.1282 | -
CHOLK: Choline Kinase | ATP + Choline => ADP + choline phosphate(1-) + proton | cytosol | 2.7.1.32 | g.24325.CDS.2097 | -
LPLIPAL1A120: Lysophospholipase L1 (2-acylglycerophosphotidate, n-C12:0) | 1-acyl-sn-glycerol 3-phosphate(2-) + Water => laurate + Glycerol 3-phosphate + proton | cytosol | - | g.24325.CDS.136 or g.24325.CDS.1868 or g.24325.CDS.2436 or g.24325.CDS.1398 | -
LPLIPAL1A140: Lysophospholipase L1 (2-acylglycerophosphotidate, n-C14:0) | 1-tetradecanoyl-sn-glycerol 3-phosphate + Water => Glycerol 3-phosphate + proton + tetradecanoate (n-C14:0) | cytosol | - | g.24325.CDS.1868 or g.24325.CDS.1398 or g.24325.CDS.2436 or g.24325.CDS.136 | -
LPLIPAL1A141: Lysophospholipase L1 (2-acylglycerophosphotidate, n-C14:1) | 1-tetradec-7-enoyl-sn-glycerol 3-phosphate + Water => Glycerol 3-phosphate + proton + tetradecenoate (n-C14:1) | cytosol | - | g.24325.CDS.136 or g.24325.CDS.1868 or g.24325.CDS.1398 or g.24325.CDS.2436 | -
LPLIPAL1A160: Lysophospholipase L1 (2-acylglycerophosphotidate, n-C16:0) | 1-hexadecanoyl-sn-glycerol 3-phosphate + Water => Glycerol 3-phosphate + proton + Hexadecanoate (n-C16:0) | cytosol | - | g.24325.CDS.136 or g.24325.CDS.1868 or g.24325.CDS.2436 or g.24325.CDS.1398 | -
LPLIPAL1A161: Lysophospholipase L1 (2-acylglycerophosphotidate, n-C16:1) | 1-hexadec-9-enoyl-sn-glycerol 3-phosphate + Water => Glycerol 3-phosphate + proton + Hexadecenoate (n-C16:1) | cytosol | - | g.24325.CDS.1868 or g.24325.CDS.1398 or g.24325.CDS.2436 or g.24325.CDS.136 | -
LPLIPAL1A181: Lysophospholipase L1 (2-acylglycerophosphotidate, n-C18:1) | 1-octadec-11-enoyl-sn-glycerol 3-phosphate + Water => Glycerol 3-phosphate + proton + octadecenoate (n-C18:1) | cytosol | - | g.24325.CDS.136 or g.24325.CDS.2436 or g.24325.CDS.1398 or g.24325.CDS.1868 | -
LPLIPAL1E120: Lysophospholipase L1 (2-acylglycerophosphoethanolamine, n-C12:0) | 1-Acyl-sn-glycero-3-phosphoethanolamine (n-C12:0) + Water => laurate + sn-Glycero-3-phosphoethanolamine + proton | cytosol | - | g.24325.CDS.1868 or g.24325.CDS.2436 or g.24325.CDS.1398 or g.24325.CDS.136 | -
GPDDA2: Glycerophosphodiester phosphodiesterase (Glycerophosphoethanolamine) | sn-Glycero-3-phosphoethanolamine + Water => Ethanolamine + Glycerol 3-phosphate + proton | cytosol | 3.1.4.2, 3.1.4.46 | g.24325.CDS.2037 or g.24325.CDS.1282 | -
LPLIPAL1E140: Lysophospholipase L1 (2-acylglycerophosphoethanolamine, n-C14:0) | 1-Acyl-sn-glycero-3-phosphoethanolamine (n-C14:0) + Water => sn-Glycero-3-phosphoethanolamine + proton + tetradecanoate (n-C14:0) | cytosol | - | g.24325.CDS.1868 or g.24325.CDS.2436 or g.24325.CDS.1398 or g.24325.CDS.136 | -
LPLIPAL1E141: Lysophospholipase L1 (2-acylglycerophosphoethanolamine, n-C14:1) | 1-Acyl-sn-glycero-3-phosphoethanolamine (n-C14:1) + Water => sn-Glycero-3-phosphoethanolamine + proton + tetradecenoate (n-C14:1) | cytosol | - | g.24325.CDS.136 or g.24325.CDS.1868 or g.24325.CDS.2436 or g.24325.CDS.1398 | -
LPLIPAL1E160: Lysophospholipase L1 (2-acylglycerophosphoethanolamine, n-C16:0) | 1-Acyl-sn-glycero-3-phosphoethanolamine (n-C16:0) + Water => sn-Glycero-3-phosphoethanolamine + proton + Hexadecanoate (n-C16:0) | cytosol | - | g.24325.CDS.136 or g.24325.CDS.2436 or g.24325.CDS.1398 or g.24325.CDS.1868 | -
LPLIPAL1E161: Lysophospholipase L1 (2-acylglycerophosphoethanolamine, n-C16:1) | 1-Acyl-sn-glycero-3-phosphoethanolamine (n-C16:1) + Water => sn-Glycero-3-phosphoethanolamine + proton + Hexadecenoate (n-C16:1) | cytosol | - | g.24325.CDS.2436 or g.24325.CDS.1398 or g.24325.CDS.1868 or g.24325.CDS.136 | -
LPLIPAL1E180: Lysophospholipase L1 (2-acylglycerophosphoethanolamine, n-C18:0) | 1-Acyl-sn-glycero-3-phosphoethanolamine (n-C18:0) + Water => sn-Glycero-3-phosphoethanolamine + proton + octadecanoate (n-C18:0) | cytosol | - | g.24325.CDS.1868 or g.24325.CDS.2436 or g.24325.CDS.1398 or g.24325.CDS.136 | -
LPLIPAL1E181: Lysophospholipase L1 (2-acylglycerophosphoethanolamine, n-C18:1) | 1-Acyl-sn-glycero-3-phosphoethanolamine (n-C18:1) + Water => sn-Glycero-3-phosphoethanolamine + proton + octadecenoate (n-C18:1) | cytosol | - | g.24325.CDS.1868 or g.24325.CDS.1398 or g.24325.CDS.2436 or g.24325.CDS.136 | -
LPLIPAL1G120: Lysophospholipase L1 (2-acylglycerophosphoglycerol, n-C12:0) | 1-Acyl-sn-glycero-3-phosphoglycerol (n-C12:0) + Water => laurate + Glycerophosphoglycerol + proton | cytosol | - | g.24325.CDS.2436 or g.24325.CDS.1398 or g.24325.CDS.1868 or g.24325.CDS.136 | -
GPDDA4: Glycerophosphodiester phosphodiesterase (Glycerophosphoglycerol) | Glycerophosphoglycerol + Water => Glycerol 3-phosphate + Glycerol + proton | cytosol | 3.1.4.46 | g.24325.CDS.1282 or g.24325.CDS.2037 | -
LPLIPAL1G140: Lysophospholipase L1 (2-acylglycerophosphoglycerol, n-C14:0) | 1-Acyl-sn-glycero-3-phosphoglycerol (n-C14:0) + Water => Glycerophosphoglycerol + proton + tetradecanoate (n-C14:0) | cytosol | - | g.24325.CDS.1868 or g.24325.CDS.2436 or g.24325.CDS.1398 or g.24325.CDS.136 | -
LPLIPAL1G141: Lysophospholipase L1 (2-acylglycerophosphoglycerol, n-C14:1) | 1-Acyl-sn-glycero-3-phosphoglycerol (n-C14:1) + Water => Glycerophosphoglycerol + proton + tetradecenoate (n-C14:1) | cytosol | - | g.24325.CDS.136 or g.24325.CDS.1868 or g.24325.CDS.1398 or g.24325.CDS.2436 | -
LPLIPAL1G160: Lysophospholipase L1 (2-acylglycerophosphoglycerol, n-C16:0) | 1-Acyl-sn-glycero-3-phosphoglycerol (n-C16:0) + Water => Glycerophosphoglycerol + proton + Hexadecanoate (n-C16:0) | cytosol | - | g.24325.CDS.136 or g.24325.CDS.1868 or g.24325.CDS.2436 or g.24325.CDS.1398 | -
LPLIPAL1G161: Lysophospholipase L1 (2-acylglycerophosphoglycerol, n-C16:1) | 1-Acyl-sn-glycero-3-phosphoglycerol (n-C16:1) + Water => Glycerophosphoglycerol + proton + Hexadecenoate (n-C16:1) | cytosol | - | g.24325.CDS.136 or g.24325.CDS.1868 or g.24325.CDS.2436 or g.24325.CDS.1398 | -
LPLIPAL1G180: Lysophospholipase L1 (2-acylglycerophosphoglycerol, n-C18:0) | 1-Acyl-sn-glycero-3-phosphoglycerol (n-C18:0) + Water => Glycerophosphoglycerol + proton + octadecanoate (n-C18:0) | cytosol | - | g.24325.CDS.1398 or g.24325.CDS.2436 or g.24325.CDS.1868 or g.24325.CDS.136 | -
LPLIPAL1G181: Lysophospholipase L1 (2-acylglycerophosphoglycerol, n-C18:1) | 1-Acyl-sn-glycero-3-phosphoglycerol (n-C18:1) + Water => Glycerophosphoglycerol + proton + octadecenoate (n-C18:1) | cytosol | - | g.24325.CDS.136 or g.24325.CDS.1868 or g.24325.CDS.1398 or g.24325.CDS.2436 | -
LPLIPAL2A120: Lysophospholipase L2 (2-acylglycerophosphotidate, n-C12:0) | 2-dodecanoyl-sn-glycerol 3-phosphate + Water => laurate + Glycerol 3-phosphate + 2 proton | cytosol | 3.1.1.5 | g.24325.CDS.136 or g.24325.CDS.2436 or g.24325.CDS.1398 or g.24325.CDS.1868 | -
LPLIPAL2A140: Lysophospholipase L2 (2-acylglycerophosphotidate, n-C14:0) | 2-tetradecanoyl-sn-glycerol 3-phosphate + Water => Glycerol 3-phosphate + 2 proton + tetradecanoate (n-C14:0) | cytosol | 3.1.1.5 | g.24325.CDS.136 or g.24325.CDS.2436 or g.24325.CDS.1398 or g.24325.CDS.1868 | -
LPLIPAL2A141: Lysophospholipase L2 (2-acylglycerophosphotidate, n-C14:1) | 2-tetradec-7-enoyl-sn-glycerol 3-phosphate + Water => Glycerol 3-phosphate + 2 proton + tetradecenoate (n-C14:1) | cytosol | 3.1.1.5 | g.24325.CDS.136 or g.24325.CDS.1868 or g.24325.CDS.2436 or g.24325.CDS.1398 | -
LPLIPAL2A160: Lysophospholipase L2 (2-acylglycerophosphotidate, n-C16:0) | 2-hexadecanoyl-sn-glycerol 3-phosphate + Water => Glycerol 3-phosphate + 2 proton + Hexadecanoate (n-C16:0) | cytosol | 3.1.1.5 | g.24325.CDS.136 or g.24325.CDS.2436 or g.24325.CDS.1398 or g.24325.CDS.1868 | -
LPLIPAL2A161: Lysophospholipase L2 (2-acylglycerophosphotidate, n-C16:1) | 2-hexadec-9-enoyl-sn-glycerol 3-phosphate + Water => Glycerol 3-phosphate + 2 proton + Hexadecenoate (n-C16:1) | cytosol | - | g.24325.CDS.2436 or g.24325.CDS.1398 or g.24325.CDS.1868 or g.24325.CDS.136 | -
LPLIPAL2A180: Lysophospholipase L2 (2-acylglycerophosphotidate, n-C18:0) | 2-octadecanoyl-sn-glycerol 3-phosphate + Water => Glycerol 3-phosphate + 2 proton + octadecanoate (n-C18:0) | cytosol | 3.1.1.5 | g.24325.CDS.136 or g.24325.CDS.1868 or g.24325.CDS.2436 or g.24325.CDS.1398 | -
LPLIPAL2A181: Lysophospholipase L2 (2-acylglycerophosphotidate, n-C18:1) | 2-octadec-11-enoyl-sn-glycerol 3-phosphate + Water => Glycerol 3-phosphate + 2 proton + octadecenoate (n-C18:1) | cytosol | - | g.24325.CDS.2436 or g.24325.CDS.1398 or g.24325.CDS.1868 or g.24325.CDS.136 | -
LPLIPAL2E120: Lysophospholipase L2 (2-acylglycerophosphoethanolamine, n-C12:0) | 2-Acyl-sn-glycero-3-phosphoethanolamine (n-C12:0) + Water => laurate + sn-Glycero-3-phosphoethanolamine + proton | cytosol | - | g.24325.CDS.1868 or g.24325.CDS.1398 or g.24325.CDS.2436 or g.24325.CDS.136 | -
LPLIPAL2E140: Lysophospholipase L2 (2-acylglycerophosphoethanolamine, n-C14:0) | 2-Acyl-sn-glycero-3-phosphoethanolamine (n-C14:0) + Water => sn-Glycero-3-phosphoethanolamine + proton + tetradecanoate (n-C14:0) | cytosol | - | g.24325.CDS.136 or g.24325.CDS.1868 or g.24325.CDS.2436 or g.24325.CDS.1398 | -
LPLIPAL2E141: Lysophospholipase L2 (2-acylglycerophosphoethanolamine, n-C14:1) | 2-Acyl-sn-glycero-3-phosphoethanolamine (n-C14:1) + Water => sn-Glycero-3-phosphoethanolamine + proton + tetradecenoate (n-C14:1) | cytosol | - | g.24325.CDS.1398 or g.24325.CDS.2436 or g.24325.CDS.1868 or g.24325.CDS.136 | -
LPLIPAL2E160: Lysophospholipase L2 (2-acylglycerophosphoethanolamine, n-C16:0) | 2-Acyl-sn-glycero-3-phosphoethanolamine (n-C16:0) + Water => sn-Glycero-3-phosphoethanolamine + proton + Hexadecanoate (n-C16:0) | cytosol | 3.1.1.5 | g.24325.CDS.136 or g.24325.CDS.1868 or g.24325.CDS.1398 or g.24325.CDS.2436 | -
LPLIPAL2E161: Lysophospholipase L2 (2-acylglycerophosphoethanolamine, n-C16:1) | 2-Acyl-sn-glycero-3-phosphoethanolamine (n-C16:1) + Water => sn-Glycero-3-phosphoethanolamine + proton + Hexadecenoate (n-C16:1) | cytosol | - | g.24325.CDS.136 or g.24325.CDS.1868 or g.24325.CDS.1398 or g.24325.CDS.2436 | -
LPLIPAL2E180: Lysophospholipase L2 (2-acylglycerophosphoethanolamine, n-C18:0) | 2-Acyl-sn-glycero-3-phosphoethanolamine (n-C18:0) + Water => sn-Glycero-3-phosphoethanolamine + proton + octadecanoate (n-C18:0) | cytosol | 3.1.1.5 | g.24325.CDS.136 or g.24325.CDS.1398 or g.24325.CDS.2436 or g.24325.CDS.1868 | -
LPLIPAL2E181: Lysophospholipase L2 (2-acylglycerophosphoethanolamine, n-C18:1) | 2-Acyl-sn-glycero-3-phosphoethanolamine (n-C18:1) + Water => sn-Glycero-3-phosphoethanolamine + proton + octadecenoate (n-C18:1) | cytosol | - | g.24325.CDS.1868 or g.24325.CDS.1398 or g.24325.CDS.2436 or g.24325.CDS.136 | -
LPLIPAL2G120: Lysophospholipase L2 (2-acylglycerophosphoglycerol, n-C12:0) | 2-Acyl-sn-glycero-3-phosphoglycerol (n-C12:0) + Water => laurate + Glycerophosphoglycerol + proton | cytosol | - | g.24325.CDS.136 or g.24325.CDS.2436 or g.24325.CDS.1398 or g.24325.CDS.1868 | -
LPLIPAL2G140: Lysophospholipase L2 (2-acylglycerophosphoglycerol, n-C14:0) | 2-Acyl-sn-glycero-3-phosphoglycerol (n-C14:0) + Water => Glycerophosphoglycerol + proton + tetradecanoate (n-C14:0) | cytosol | - | g.24325.CDS.1868 or g.24325.CDS.2436 or g.24325.CDS.1398 or g.24325.CDS.136 | -
LPLIPAL2G141: Lysophospholipase L2 (2-acylglycerophosphoglycerol, n-C14:1) | 2-Acyl-sn-glycero-3-phosphoglycerol (n-C14:1) + Water => Glycerophosphoglycerol + proton + tetradecenoate (n-C14:1) | cytosol | - | g.24325.CDS.2436 or g.24325.CDS.1398 or g.24325.CDS.1868 or g.24325.CDS.136 | -
LPLIPAL2G160: Lysophospholipase L2 (2-acylglycerophosphoglycerol, n-C16:0) | 2-Acyl-sn-glycero-3-phosphoglycerol (n-C16:0) + Water => Glycerophosphoglycerol + proton + Hexadecanoate (n-C16:0) | cytosol | - | g.24325.CDS.2436 or g.24325.CDS.1398 or g.24325.CDS.1868 or g.24325.CDS.136 | -
LPLIPAL2G161: Lysophospholipase L2 (2-acylglycerophosphoglycerol, n-C16:1) | 2-Acyl-sn-glycero-3-phosphoglycerol (n-C16:1) + Water => Glycerophosphoglycerol + proton + Hexadecenoate (n-C16:1) | cytosol | - | g.24325.CDS.1398 or g.24325.CDS.2436 or g.24325.CDS.1868 or g.24325.CDS.136 | -
LPLIPAL2G180: Lysophospholipase L2 (2-acylglycerophosphoglycerol, n-C18:0) | 2-Acyl-sn-glycero-3-phosphoglycerol (n-C18:0) + Water => Glycerophosphoglycerol + proton + octadecanoate (n-C18:0) | cytosol | - | g.24325.CDS.136 or g.24325.CDS.1868 or g.24325.CDS.1398 or g.24325.CDS.2436 | -
LPLIPAL2G181: Lysophospholipase L2 (2-acylglycerophosphoglycerol, n-C18:1) | 2-Acyl-sn-glycero-3-phosphoglycerol (n-C18:1) + Water => Glycerophosphoglycerol + proton + octadecenoate (n-C18:1) | cytosol | - | g.24325.CDS.136 or g.24325.CDS.1398 or g.24325.CDS.2436 or g.24325.CDS.1868 | -
PETHCT: Phosphoethanolamine Cytidyltransferase | CTP + O-phosphonatoethanaminium(1-) + proton => CDP-ethanolamine(1-) + Diphosphate | cytosol | 2.7.7.14 | g.24325.CDS.289 | -

Genes: g.24325.CDS.2297, g.24325.CDS.697, g.24325.CDS.1521, g.24325.CDS.2097, g.24325.CDS.571, g.24325.CDS.1400, g.24325.CDS.2510, g.24325.CDS.2077, g.24325.CDS.447, g.24325.CDS.1968, g.24325.CDS.1627, g.24325.CDS.1709, g.24325.CDS.2279, g.24325.CDS.2150, g.24325.CDS.2037, g.24325.CDS.1282, g.24325.CDS.136, g.24325.CDS.1868, g.24325.CDS.2436, g.24325.CDS.1398, g.24325.CDS.289, g.24325.CDS.2424, g.24325.CDS.2106, g.24325.CDS.1727